AGORA 1.03 Cedecea davisae DSM 4568: Heme synthesis
Organism: Cedecea davisae DSM 4568
9 reactions and 9 genes.

reaction | equation | compartment | EC | gene rule | PMID
Ferrochelatase, Cytosol | Fe2+ + Protoporphyrin -> 2 H+ + Protoheme | cytosol | - | g.32230.CDS.3026 | -
Heme O synthase | Farnesyl diphosphate + H2O + Protoheme -> Heme O + Diphosphate | cytosol | 2.5.1.- | g.32230.CDS.233 | -
glutamate-1-semialdehyde aminotransferase | L-Glutamate 1-semialdehyde <-> 5-Amino-4-oxopentanoate | cytosol | 5.4.3.8 | g.32230.CDS.723 | -
Porphobilinogen Synthase | 2 5-Amino-4-oxopentanoate -> 2 H2O + H+ + Porphobilinogen | cytosol | 4.2.1.24 | g.32230.CDS.4281 | -
Hydroxymethylbilane Synthase | H2O + 4 Porphobilinogen -> Hydroxymethylbilane + 4 Ammonium | cytosol | 2.5.1.61, 4.3.1.8 | g.32230.CDS.4439 | -
Uroporphyrinogen-Iii Synthase | Hydroxymethylbilane -> H2O + Uroporphyrinogen III | cytosol | 4.2.1.75 | g.32230.CDS.4211 or g.32230.CDS.724 | -
Uroporphyrinogen Decarboxylase (Uroporphyrinogen Iii) | 4 H+ + Uroporphyrinogen III -> 4 CO2 + Coproporphyrinogen III | cytosol | 4.1.1.37 | g.32230.CDS.887 | -
Coproporphyrinogen Oxidase (O2 Required) | Coproporphyrinogen III + 2 H+ + O2 -> 2 CO2 + 2 H2O + Protoporphyrinogen IX | cytosol | 1.3.3.3 | g.32230.CDS.3859 | -
uroporphyrinogen decarboxylase (uroporphyrinogen I) | UroporphyrinogenI + 4 H+ -> 4 CO2 + Coproporphyrinogen I | cytosol | - | g.32230.CDS.887 | -

Genes: g.32230.CDS.3859, g.32230.CDS.3026, g.32230.CDS.723, g.32230.CDS.233, g.32230.CDS.4439, g.32230.CDS.4281, g.32230.CDS.4211, g.32230.CDS.724, g.32230.CDS.887